Bile acid metabolism in Erysipelotrichaceae bacterium 5 2 54FAA
Subsystem of AGORA2 Erysipelotrichaceae bacterium 5 2 54FAA, a genome-scale metabolic model of Erysipelotrichaceae bacterium 5 2 54FAA, version 2.01. It holds 4 reactions and 1 gene.

- glycochenodeoxycholate + H2O → chenodeoxycholate + Glycine + H+ in the extracellular space. Glycochenodeoxycholate hydrolysis by bile salt hydrolase (EC 3.5.1.24), encoded by 552396.3.470_18.peg.
- glycocholate + H2O → Cholate + Glycine + H+ in the extracellular space. Glycocholate hydrolysis by bile salt hydrolase (EC 3.5.1.24), encoded by 552396.3.470_18.peg.
- H2O + taurochenodeoxycholate → chenodeoxycholate + H+ + Taurine in the extracellular space. Taurochenodeoxycholate hydrolysis by bile salt hydrolase (EC 3.5.1.24, EC 3.5.1.74), encoded by 552396.3.470_18.peg.
- H2O + taurocholate → Cholate + H+ + Taurine in the extracellular space. Taurocholate hydrolysis by bile salt hydrolase (EC 3.5.1.24), encoded by 552396.3.470_18.peg.